model1 (rafaefarrukh/BSc_Thesis), a genome-scale metabolic model of an organism or community that the file does not name: subsystems with one or two reactions
The model file names no subsystems; reactions are grouped by the subsystem or pathway that their identifiers have in BiGG, VMH, KEGG or MetaCyc, so a group may be only a fragment of its pathway.

1 2 Propanediol Catabolism
- (R)-Propane-1,2-diol -> H2O + Propanal in the cytosol. R Propane 1 2 diol dehydratase, no gene assigned.
- CoA + NAD+ + Propanal -> H+ + NADH + Propanoyl-CoA in the cytosol. Methylmalonate-semialdehyde dehydrogenase (propanol) (EC 1.2.1.87), encoded by MPDKNC_00279.

Alternate Carbon
- H+ + L-Lactaldehyde + NADPH <-> 1,3-Propanediol + NADP+ in the cytosol. 1,3-propanediol dehydrogenase, encoded by MPDKNC_03423.

Ubiquinone and other terpenoid-quinone biosynthesis
- 2-Oxoglutarate + H+ + Isochorismate <-> 2-Succinyl-6-hydroxy-2,4-cyclohexadiene-1-carboxylate + CO2 + Pyruvate in the cytosol. 2 succinyl 6 hydroxy 2 4 cyclohexadiene 1 carboxylate synthase (EC 2.2.1.9, 2.5.1.64, 4.1.1.71, 4.1.3.-, 4.2.99.20), encoded by MPDKNC_03359.

Benzoate degradation
- CoA + 3-Oxoadipyl-CoA -> Acetyl-CoA + Succinyl-CoA in the cytosol. 3-oxoadipyl-CoA thiolase (EC 2.3.1.16, 2.3.1.174), encoded by MPDKNC_00528.

Urea cycle and metabolism of amino groups
- 4-Aminobutanal + H2O + NADP+ <-> 4-Aminobutanoate + 2 H+ + NADPH in the cytosol. 4-Aminobutyraldehyde:NAD+ oxidoreductase (EC 1.2.1.3), encoded by MPDKNC_03432.

Aromatic Acid Breakdown
- 4-Hydroxyphenylacetaldehyde + H2O + NAD+ <-> 4-Hydroxyphenylacetate + 2 H+ + NADH in the cytosol. Aldehyde dehydrogenase  4 hydroxyphenylacetaldehyde  NAD (EC 1.2.1.53), encoded by MPDKNC_00526 or MPDKNC_01181.

Alternate Carbon and Nitrogen source, Hydroxy proline metabolism
- Trans 4 Hydroxy L proline <-> Cis 4 Hydroxy D proline in the cytosol. 4 hydroxyproline epimerase, no gene assigned.

Vitamins and Cofactor Biosynthesis
- CoA + H2O -> 2 H+ + Pantetheine 4'-phosphate + Adenosine 3',5'-bisphosphate in the cytosol. Acyl Carrier Protein Synthase (EC 3.6.1.-), encoded by MPDKNC_02539.
- D-4'-Phosphopantothenate + CTP + L-Cysteine -> N-((R)-4-Phosphopantothenoyl)-L-cysteine + CDP + H+ + Phosphate in the cytosol. Phosphopantothenate-cysteine ligase (EC 6.3.2.5), encoded by MPDKNC_01979.

Vitamins & Cofactor Biosynthesis
- Acyl carrier protein + H2O -> Apoprotein + H+ + Pantetheine 4'-phosphate in the cytosol. [acyl-carrier-protein] phosphodiesterase (EC 3.1.4.14), encoded by MPDKNC_02310.

Propanoate metabolism
- ATP + CoA + Propionate (n-C3:0) -> AMP + Propanoyl-CoA + Diphosphate in the cytosol. Acetyl-CoA synthase (propionate) (EC 6.2.1.17), encoded by MPDKNC_03262.
- ATP + Bicarbonate + Propanoyl-CoA -> ADP + H+ + (S)-Methylmalonyl-CoA + Phosphate in the cytosol. Propionyl-CoA carboxylase (EC 6.4.1.3), encoded by MPDKNC_01929 or MPDKNC_02818.

Alternate Carbon, Butanediol Metabolism
- R Acetoin + CoA + NAD+ -> Acetaldehyde + Acetyl-CoA + H+ + NADH in the cytosol. Acetoin dehydrogenase, encoded by MPDKNC_03263 or (MPDKNC_03264 and MPDKNC_03265 and MPDKNC_03439).

Nucleotides
- ADPglucose + H2O -> AMP + D-Glucose 1-phosphate + 2 H+ in the cytosol. ADPglucose diphosphatase (EC 3.6.1.13, 3.6.1.21, 3.6.1.9), no gene assigned.
- ATP + H+ + Sulfate -> Adenosine 5'-phosphosulfate + Diphosphate in the cytosol. Sulfate adenylyltransferase (EC 2.7.7.4), encoded by MPDKNC_02418.

aminophosphonate metabolism
- 2-Aminoethylphosphonate + Pyruvate -> Phosphonoacetaldehyde + L-Alanine + H+ in the cytosol. 2 aminoethylphosphonate pyruvate transaminase (EC 2.6.1.37), encoded by MPDKNC_02202.

Purine metabolism (De novo)
- 5-amino-1-(5-phospho-D-ribosyl)imidazole + ATP + CO2 + H2O -> 5-amino-1-(5-phospho-D-ribosyl)imidazole-4-carboxylate + ADP + 2 H+ + Phosphate in the cytosol. Phosphoribosylaminoimidazole carboxylase  ATP dependent, encoded by MPDKNC_00420 and MPDKNC_00421.

IMP Biosynthesis
- 5-amino-1-(5-phospho-D-ribosyl)imidazole + CO2 <-> 5-amino-1-(5-phospho-D-ribosyl)imidazole-4-carboxylate + H+ in the cytosol. Phosphoribosylaminoimidazole carboxylase (EC 4.1.1.21), encoded by MPDKNC_04299.

Stickland Reaction
- 2-Oxoglutarate + D-Alanine <-> D-Glutamate + Pyruvate in the cytosol. D-alanine transaminase (EC 2.6.1.21), encoded by MPDKNC_03300.

Tryptophan metabolism
- H2O + Indole 3 acetaldehyde + NAD+ -> 2 H+ + Indole 3 acetate + NADH in the cytosol. Aldehyde dehydrogenase (indole-3-acetaldehyde, NAD) (EC 1.2.1.3), encoded by MPDKNC_00526 or MPDKNC_03432.

Alanine, aspartate and glutamate metabolism
- Acetamide + H2O -> Acetate + Ammonium in the cytosol. Acetamidase (EC 3.5.1.4), encoded by MPDKNC_01574.

Phenylalanine, tyrosine and tryptophan biosynthesis
- Chorismate + Ammonium -> Anthranilate + H2O + H+ + Pyruvate in the cytosol. Anthranilate synthase 2 (EC 4.1.3.27), encoded by MPDKNC_02552 and MPDKNC_02553.
- 3-(4-Hydroxyphenyl)pyruvate + H+ <-> 4-Hydroxyphenylacetaldehyde + CO2 in the cytosol. C4HP, encoded by MPDKNC_03502.

Sulfur metabolism
- Adenosine 5'-phosphosulfate + Reduced thioredoxin -> AMP + 2 H+ + Sulfite + Oxidized thioredoxin in the cytosol. Adenosine 5'-phosphosulfate reductase; (EC 1.8.4.10), encoded by MPDKNC_02420 or MPDKNC_03282.
- Methanethiol + 3 H2O + 3 NADP+ <-> 4 H+ + Methanesulfonate + 3 NADPH in the cytosol. Metanesulfonate reductase  NADPH2 (EC 1.8.2.2), no gene assigned.

Alternate Carbon and Nitrogen source, Amines and Polyamines Metabolism
- Betaine aldehyde + H2O + NADP+ -> Glycine betaine + 2 H+ + NADPH in the cytosol. Betaine-aldehyde dehydrogenase (EC 1.2.1.8), encoded by MPDKNC_00526.
- Putrescine + Pyruvate -> 4-Aminobutanal + L-Alanine in the cytosol. Putrescine Transaminase  pyruvate, encoded by MPDKNC_02134.

Lysine degradation
- Acetoacetate + Butanoyl-CoA -> Acetoacetyl-CoA + Butyrate (n-C4:0) in the cytosol. BUTCT2, encoded by MPDKNC_02608.

ROS Detoxification
- 2 Hydrogen peroxide -> 2 H2O + O2 in the cytosol. Catalase (EC 1.11.1.21, 1.11.1.6), encoded by MPDKNC_01462 or MPDKNC_02393 or MPDKNC_02748 or MPDKNC_03430.
- 2 H+ + 2 Superoxide anion -> Hydrogen peroxide + O2 in the cytosol. Superoxide dismutase (EC 1.15.1.1), encoded by MPDKNC_00504 or MPDKNC_02937 or MPDKNC_03441.

PEP-dependent transporter
- Cellobiose [extracellular space] + 2 H+ [cytosol] + Phosphoenolpyruvate [cytosol] -> Cellobiose 6 phosphate C12H21O14P [cytosol] + Pyruvate [cytosol]. CELLBpts_2, encoded by MPDKNC_01418 or MPDKNC_01419 or (MPDKNC_03901 and MPDKNC_03903).
- Alpha D-glucose [extracellular space] + Phosphoenolpyruvate [cytosol] -> Alpha-D-glucose 6 phosphate [cytosol] + Pyruvate [cytosol]. GLCADpts, encoded by MPDKNC_00676 or MPDKNC_04305.

Cysteine and methionine metabolism
- H+ + O-Phospho-L-serine + Thiosulfate -> Phosphate + S-Sulfo-L-cysteine in the cytosol. O-Phospho-L-Serine-dependent S-Suflocysteine Synthase, encoded by MPDKNC_01013.
- Hydrogen sulfide + O-Phospho-L-serine -> L-Cysteine + Phosphate in the cytosol. CYST_II, encoded by MPDKNC_01013.

Alternate Carbon and Nitrogen source, Ectoine Metabolism
- L-2,4-Diaminobutanoate + 2-Oxoglutarate + H+ <-> L-Aspartate 4-semialdehyde + L-Glutamate in the cytosol. DABA aminotransferase, encoded by MPDKNC_04300.

Phenylacetyl-CoA pathway
- 1,2-Dihydroxy-1,2-dihydrophenylacetyl-CoA + CoA + 2 H2O -> (3S)-3-Hydroxyadipyl-CoA + Acetyl-CoA + Hydrogen + H+ in the cytosol. 1,2-Dihydroxy-1,2-dihydrophenylacetyl-CoA Hydratase/Isomerase/Ketothiolase complex, encoded by MPDKNC_00525 and MPDKNC_00528.
- (3S)-3-Hydroxyadipyl-CoA -> Hydrogen + 3-Oxoadipyl-CoA in the cytosol. 3-hydroxyadipyl-CoA dehydrogenase, no gene assigned.

Inositol Metabolism
- D-2,3-Diketo 4-deoxy-epi-inositol + H2O -> 2-Deoxy-5-keto-D-gluconic acid + H+ in the cytosol. D-2,3-Diketo 4-deoxy-epi-inositol dehydratase (EC 3.7.1), encoded by MPDKNC_00280 and MPDKNC_04164.
- CoA + Malonate semialdehyde + NAD+ -> Acetyl-CoA + CO2 + NADH in the cytosol. Methylmalonate-semialdehyde dehydrogenase (malonic semialdehyde) (EC 1.2.1.18, 1.2.1.27), encoded by MPDKNC_00279.

Energy Metabolism
- FADH2 + Menaquinone 8 -> FAD + Menaquinol 8 in the cytosol. Menaquinone:FAD oxidoreductase, encoded by MPDKNC_03167 or (MPDKNC_03168 and MPDKNC_04195).

Transport, solvent extrusion
- Formaldehyde [cytosol] + H+ [periplasm] -> Formaldehyde [extracellular space] + H+ [cytosol]. Formaldehyde extrusion pump, encoded by MPDKNC_01790.
- H+ [periplasm] + Indole 3 acetate [cytosol] -> H+ [cytosol] + Indole 3 acetate [periplasm]. Indole 3 acetic acid export  periplasm, no gene assigned.

Methane metabolism
- Formate + NAD+ -> CO2 + NADH in the cytosol. Formate dehydrogenase (EC 1.2.1.2), encoded by MPDKNC_00526.

Phosphate and sulfur
- Flavin mononucleotide reduced C17H21N4O9P + Hexanesulfonate + O2 -> FMN C17H19N4O9P + H2O + H+ + Hexanal + Sulfite in the cytosol. FMN dependent monooxygenase  hexanesulfonate, no gene assigned.
- Flavin mononucleotide reduced C17H21N4O9P + O2 + Taurine -> Aminoacetaldehyde C2H5NO + FMN C17H19N4O9P + H2O + H+ + Sulfite in the cytosol. FMN dependent monooxygenase  taurine, no gene assigned.

Respiratory chain
- Oxidized ferredoxin + NADPH -> Reduced ferredoxin + H+ + NADP+ in the cytosol. FRDO (EC 1.18.1.2), no gene assigned.

Teichoic acid biosynthesis
- CTP + Glycerol 3-phosphate + H+ -> CDPglycerol + Diphosphate in the cytosol. Glycerol-3-phosphate cytidylyltransferase (EC 2.7.7.39), encoded by MPDKNC_04081.

Galactose metabolism
- Beta D-Galactose -> D-Galactose in the cytosol. Aldose 1-epimerase (galactose) (EC 5.1.3.3), encoded by MPDKNC_03864.
- Alpha-D-Galactose 1-phosphate + H+ + UTP <-> Diphosphate + UDPgalactose in the cytosol. Galactose 1 phosphate uridylyltransferase (EC 2.7.7.10, 2.7.7.64), encoded by MPDKNC_03865.

Alternate Carbon, Ascorbate and Aldarate Metabolism
- D-Galacturonate + H2O + NAD+ <-> D-Galactarate + 2 H+ + NADH in the cytosol. Galacturonate dehydrogenase, encoded by MPDKNC_01111.
- D-Glucuronate + H2O + NAD+ <-> D-Glucarate + 2 H+ + NADH in the cytosol. Glucoronate dehydrogenase, encoded by MPDKNC_01111.

One carbon pool by folate
- S Aminomethyldihydrolipoylprotein CH6NS2X + 5,6,7,8-Tetrahydrofolate -> Dihydrolipolprotein H2S2X + 5,10-Methylenetetrahydrofolate + Ammonium in the cytosol. Glycine cleavage complex (EC 2.1.2.10), encoded by MPDKNC_02878.

Lipid Metabolism
- D-Glucarate [extracellular space] <-> D-Glucarate [cytosol]. Transport by Glut-5 Transporter into Extracellular Space, no gene assigned.
- H2O + NAD+ <-> AMP + 2 H+ + NMN in the cytosol. NAD diphosphatase, peroxisomal, encoded by MPDKNC_00439.

Amino acid metabolism: Alanine, Aspartate and Glutamate metabolism
- 2-Oxoglutarate + 2 Reduced ferredoxin + L-Glutamine + 2 H+ -> 2 Oxidized ferredoxin + 2 L-Glutamate in the cytosol. Glutamate synthase (ferredoxin), encoded by MPDKNC_03992.

Glyoxylate Metabolism
- ATP + (R)-Glycerate -> 3-Phospho-D-glycerate + ADP + H+ in the cytosol. Glycerate kinase (EC 2.7.1.31), encoded by MPDKNC_03597.
- Glyoxylate + H+ + NADH -> Glycolate + NAD+ in the cytosol. Glycolate dehydrogenase (NAD) (EC 1.1.1.26, 1.1.1.29, 1.1.1.79), encoded by MPDKNC_01411.

Calvin cycle/Pentose phosphate pathway
- (R)-S-Lactoylglutathione -> Reduced glutathione + Methylglyoxal in the cytosol. Glyoxalase I; Ni-dependent (EC 4.4.1.5), encoded by MPDKNC_02196. Closed in the default model.

Terpenoid backbone biosynthesis
- Hydroxymethylglutaryl CoA -> Acetoacetate + Acetyl-CoA in the cytosol. Hydroxymethylglutaryl-CoA lyase (EC 4.1.3.4), encoded by MPDKNC_02795.

Fatty acid elongation
- Acetyl-CoA + 20 H+ + 7 Malonyl CoA + 14 NADPH -> 7 CO2 + 8 CoA + 6 H2O + Hexadecanoate (n-C16:0) + 14 NADP+ in the cytosol. B-ketoacyl synthetase (palmitate, n-C16:0) (EC 2.3.1.41, 2.3.1.85), encoded by MPDKNC_00733 or (MPDKNC_00755 and MPDKNC_01485 and MPDKNC_01718 and MPDKNC_01749) or (MPDKNC_02000 and MPDKNC_02001 and MPDKNC_00755 and MPDKNC_01718 and MPDKNC_01749 and MPDKNC_04113).

Channel-type facilitator
- H+ [extracellular space] + Potassium [cytosol] -> H+ [cytosol] + Potassium [extracellular space]. Potassium transport out via proton antiport, encoded by MPDKNC_03449 or MPDKNC_03450 or MPDKNC_03451 or MPDKNC_03452 or MPDKNC_03454 or MPDKNC_03455.
- Zinc [extracellular space] -> Zinc [cytosol]. Cation Diffusion Facilitator (Cdf) Tcdb:2.A.4.2.3, encoded by MPDKNC_00478 or MPDKNC_03394 or MPDKNC_03775.

Nicotinate and nicotinamide metabolism
- H+ + Nicotinate + 5-Phospho-alpha-D-ribose 1-diphosphate <-> Nicotinate D-ribonucleotide + Diphosphate in the cytosol. NAPRTase (rev) (EC 2.4.2.11), encoded by MPDKNC_00405.

beta-Alanine metabolism
- L-Carnosine + H2O -> Beta-Alanine + L-Histidine in the cytosol. Nalpha-(beta-alanyl)-L-histidine hydrolase IR, encoded by MPDKNC_02381 or MPDKNC_02817.

Other
- H+ + Ammonia <-> Ammonium in the cytosol. Ammomnium proton dissociation, spontaneous (no gene).

NO3 transport
- Nitrate [extracellular space] <-> Nitrate [cytosol]. Nitrate transport, extracellular, no gene assigned.

Biomass and maintenance functions
- ATP + H2O -> ADP + H+ + Phosphate in the cytosol. Nucleoside-triphosphatase (ATP) (EC 3.6.1.15, 3.6.1.3, 3.6.1.5, 3.6.1.8, 3.6.3.1, 3.6.3.10, 3.6.3.11, 3.6.3.12, 3.6.3.14, 3.6.3.15, 3.6.3.16, 3.6.3.17, 3.6.3.18, 3.6.3.19, 3.6.3.2, 3.6.3.20, 3.6.3.21, 3.6.3.22, 3.6.3.23, 3.6.3.24, 3.6.3.25, 3.6.3.26, 3.6.3.27, 3.6.3.28, 3.6.3.29, 3.6.3.3, 3.6.3.30, 3.6.3.31, 3.6.3.32, 3.6.3.33, 3.6.3.34, 3.6.3.35, 3.6.3.36, 3.6.3.37, 3.6.3.38, 3.6.3.39, 3.6.3.4, 3.6.3.40, 3.6.3.41, 3.6.3.42, 3.6.3.43, 3.6.3.44, 3.6.3.46, 3.6.3.47, 3.6.3.48, 3.6.3.49, 3.6.3.5, 3.6.3.50, 3.6.3.51, 3.6.3.52, 3.6.3.53, 3.6.3.54, 3.6.3.6, 3.6.3.7, 3.6.3.8, 3.6.3.9, 3.6.4.1, 3.6.4.10, 3.6.4.11, 3.6.4.12, 3.6.4.13, 3.6.4.2, 3.6.4.3, 3.6.4.4, 3.6.4.5, 3.6.4.6, 3.6.4.7, 3.6.4.8, 3.6.4.9), encoded by MPDKNC_02616 or MPDKNC_04301.
- ATP + H2O -> ADP + H+ + Phosphate in the cytosol. ATP maintenance requirement (EC 3.6.1.15, 3.6.1.3, 3.6.1.5), no gene assigned.

Photorespiration/Glyoxylate Degredation
- H+ + Oxalate -> CO2 + Formate in the cytosol. Oxalate decarboxylase (EC 4.1.1.2), encoded by MPDKNC_00699.

Vitamin B6 metabolism
- 2-Oxoglutarate + Pyridoxamine 5'-phosphate -> D-Glutamate + Pyridoxal 5'-phosphate in the cytosol. P52O, no gene assigned.

TCA cycle
- ATP + Bicarbonate + Pyruvate -> ADP + H+ + Oxaloacetate + Phosphate in the cytosol. Pyruvate carboxylase (EC 6.4.1.1), encoded by MPDKNC_01895 or MPDKNC_01927 or MPDKNC_01928.
- Dihydrolipoamide + NAD+ -> H+ + Lipoamide + NADH in the cytosol. Pyruvate dehydrogenase (dihydrolipoamide dehydrogenase) reversible (EC 1.8.1.4), encoded by MPDKNC_00322 or MPDKNC_01872 or MPDKNC_03305.

Gluconeogenesis
- S-Acetyldihydrolipoamide + CoA <-> Acetyl-CoA + Dihydrolipoamide in the cytosol. Pyruvate dehydrogenase (dihydrolipoamide) reversible (EC 2.3.1.12, 2.3.1.168), encoded by MPDKNC_01871.

Phenylalanine metabolism
- Hydrogen + O2 + Phenylacetyl-CoA -> 1,2-Dihydroxy-1,2-dihydrophenylacetyl-CoA in the cytosol. Phenylacetyl-CoA oxygenase/reductase, encoded by MPDKNC_00519 and MPDKNC_00520 and MPDKNC_00522.
- O2 + Phenylpyruvate -> 2-Hydroxyphenylacetate + CO2 in the cytosol. Phenylpyruvate:oxygen oxidoreductase (hydroxylating,decarboxylating) (EC 1.13.11.27), encoded by MPDKNC_00545.

Phosphonate and phosphate metabolism
- Phosphonoacetaldehyde + H2O + H+ + NAD+ -> NADH + Phosphonoacetate in the cytosol. PHHL2, encoded by MPDKNC_01181.
- H2O + Phosphonoacetate <-> Acetate + 3 H+ + Phosphate in the cytosol. PHHL, no gene assigned.

Amino acid metabolism: Proline and Arginine metabolism
- 2-Oxoglutarate + O2 + L-Proline -> Trans 4 Hydroxy L proline + CO2 + Succinate in the cytosol. Prolyl 4-hydroxylase (EC 1.14.11.2), encoded by MPDKNC_03606.

Translation
- Alpha-D-Ribose 5-phosphate + Uracil -> H2O + Pseudouridine 5 phosphate in the cytosol. Pseudouridylate synthase, no gene assigned.

Tetrahydrobiopterin
- 2-Amino-4-hydroxy-6-(erythro-1,2,3-trihydroxypropyl)dihydropteridine triphosphate -> 6-Pyruvoyl-5,6,7,8-tetrahydropterin + Inorganic triphosphate in the cytosol. 6-pyruvoyltetrahydropterin synthase (EC 4.2.3.12), encoded by MPDKNC_01831.

Glycogen and sucrose metabolism
- H2O + Sucrose 6-phosphate -> Phosphate + Sucrose in the cytosol. Sucrose-phosphate phosphatase (EC 3.1.3.24), encoded by MPDKNC_00807.

Oxidoreduction of electron transfer metabolites
- H+ + NADPH + Succinyl-CoA <-> CoA + NADP+ + Succinic semialdehyde in the cytosol. Succinyl-coA reductase (NADPH) (EC 1.2.1.76), encoded by MPDKNC_01394.

Thiamine metabolism
- H2O + Thiamin monophosphate -> Phosphate + Thiamin in the cytosol. Thiamin phosphatase (EC 3.1.3.2), no gene assigned.
- H2O + Thiamin -> 4-Amino-5-hydroxymethyl-2-methylpyrimidine + 4-Methyl-5-(2-hydroxyethyl)-thiazole + H+ in the cytosol. Thiaminase (EC 3.5.99.2), encoded by MPDKNC_02431.

Aminosugar metabolism
- H2O + UDP-N-acetyl-D-glucosamine <-> N-Acetyl-D-mannosamine + H+ + UDP in the cytosol. UDP-N-acetyl-D-glucosamine 2-epimerase (Hydrolysis) (EC 3.2.1.183, 5.1.3.14, 5.1.3.7), encoded by MPDKNC_02122 or MPDKNC_04140.

Peptidoglycan Metabolism
- Undecaprenyl-diphospho-N-acetylmuramoyl-L-alanyl-gamma-D-glutamyl-L-lysyl-D-alanyl-D-alanine + UDP-N-acetyl-D-glucosamine -> H+ + Undecaprenyl-diphospho-N-acetylmuramoyl-(N-acetylglucosamine)-L-alanyl-gamma-D-glutamyl-L-lysyl-D-alanyl-D-alanine + UDP in the cytosol. UDP-N-acetylglucosamine-N-acetylmuramyl-(pentapeptide)pyrophosphoryl-undecaprenol N-acetylglucosamine transferase (EC 2.4.1.227), no gene assigned.

UREA CYCLE
- H2O + 2 H+ + Urea -> CO2 + 2 Ammonium in the cytosol. Urease (EC 3.5.1.5), encoded by MPDKNC_02575.

PHB byosynthesis
- Acetoacetyl-CoA + H+ + NADPH <-> NADP+ + (R)-3-hydroxybutyryl-CoA in the cytosol. Acetoacetyl-CoA reductase (R-specific) (EC 1.1.1.36), no gene assigned.